glycine biosynthesis II in Faecalicatena contorta
Subsystem of 39482.0 (lanl/friendlyNets), a genome-scale metabolic model of Faecalicatena contorta. It holds 3 reactions.
The model file names no subsystems; reactions are grouped by the subsystem or pathway that their identifiers have in BiGG, VMH, KEGG or MetaCyc, so a group may be only a fragment of its pathway.

1. RXN-8629 (rxn25042_c0), EC 1.8.1.4
   DIHYDROLIPOYL-GCVH + NAD => PROTEIN-LIPOYLLYSINE + NADH + H+  (cytosol)

2. glycine:H-protein-lipoyllysine oxidoreductase (decarboxylating, acceptor-amino-methylating) (rxn19764_c0), EC 1.4.4.2
   Glycine + H+ + PROTEIN-LIPOYLLYSINE => CO2 + AMINOMETHYLDIHYDROLIPOYL-GCVH  (cytosol)

3. [protein]-8-S-aminomethyldihydrolipoyllysine:tetrahydrofolate aminomethyltransferase (ammonia-forming) (rxn19766_c0), EC 2.1.2.10
   AMINOMETHYLDIHYDROLIPOYL-GCVH + Tetrahydrofolate => NH3 + 5-10-Methylenetetrahydrofolate + DIHYDROLIPOYL-GCVH  (cytosol)